One subsystem of Model Exported from COBRA Toolbox (emilpaulitz/PCM), a genome-scale metabolic model of Arabidopsis thaliana: 5 reactions and 20 genes.

1. (S)-malate:NAD+ oxidoreductase, EC 1.1.1.37
   Nicotinamide adenine dinucleotide + Malate ⇌ Nicotinamide adenine dinucleotide - reduced + Oxaloacetate + H+, proton  (chloroplast)
   Genes: MDH or lcl_NC_003074.8_prot_NP_190336.1_6484

2. acetyl-CoA:oxaloacetate C-acetyltransferase (thioester-hydrolysing), EC 2.3.3.1, 2.3.3.3, 2.3.3.5, 2.3.3.16
   H2O, water + [FA0705] CoA 2:0 [Acetyl coenzyme A] + Oxaloacetate → Coenzyme A + H+, proton + Citrate  (chloroplast)
   Genes: lcl_NC_003071.7_prot_NP_001324514.1_6856 or lcl_NC_003071.7_prot_NP_001324515.1_6858 or lcl_NC_003071.7_prot_NP_566016.1_6859 or lcl_NC_003071.7_prot_NP_850415.1_6857 or lcl_NC_003074.8_prot_NP_001327512.1_8822 or lcl_NC_003074.8_prot_NP_001327513.1_8820 or lcl_NC_003074.8_prot_NP_191569.2_8821

3. citrate hydro-lyase (cis-aconitate-forming), EC 4.2.1.3
   Citrate ⇌ H2O, water + cis-Aconitate  (chloroplast)
   Genes: ACO3 or lcl_NC_003071.7_prot_NP_178634.2_811 or lcl_NC_003075.7_prot_NP_001119125.1_6659 or lcl_NC_003075.7_prot_NP_195308.1_6658 or lcl_NC_003075.7_prot_NP_567763.2_4873

4. (S)-malate hydro-lyase (fumarate-forming), EC 4.2.1.2
   Malate ⇌ H2O, water + Fumarate  (chloroplast)
   Genes: A0A178U603
   Note: Imported from aragem model, gpr from Uniprot

5. 2-oxoglutarate:NAD+ 2-oxidoreductase (CoA-succinylating);, EC 1.2.1.105
   Nicotinamide adenine dinucleotide + Coenzyme A + alpha-Ketoglutarate, 2-Oxoglutarate → Nicotinamide adenine dinucleotide - reduced + CO2, carbon dioxide + Succinyl-CoA  (chloroplast)
   Genes: GRMZM2G152958_T02.CDS or GRMZM2G152958_T01.CDS or GRMZM2G145595_T02.CDS or GRMZM2G145595_T01.CDS or GRMZM2G073774_T01.CDS
   Note: Evidence and GPR from Uniprot or BRENDA

Subsystem: MetaCyc:TCA cycle II (plants and fungi)